One subsystem of Path2Models BMID000000142765, a genome-scale metabolic model of Corynebacterium halotolerans YIM 70093 = DSM 44683: 11 reactions and 6 genes.
The model assigns no subsystems; reactions are grouped by the KEGG pathway of their KEGG reaction, so a group may be only a fragment of its pathway. Arrows are two-way because the pipeline did not curate directions.

1. ATP:FMN adenylyltransferase, EC 2.7.7.2
   H(+) + ATP + flavin mononucleotide <-> diphosphate(3-) + FAD  (intracellular)
   Genes: A605_08595
   KEGG R00161

2. GTP 7,8-8,9-dihydrolase (diphosphate-forming), EC 3.5.4.25
   3 H2O + GTP <-> 2 H(+) + diphosphate(3-) + formate + 2,5-diamino-4-hydroxy-6-(5-phosphonatoribosylamino)pyrimidine(3-)  (intracellular)
   Genes: A605_07710
   KEGG R00425

3. 2,5-Diamino-6-hydroxy-4-(5-phosphoribosylamino)-pyrimidine 2-aminohydrolase, EC 3.5.4.26
   H(+) + H2O + 2,5-diamino-4-hydroxy-6-(5-phosphonatoribosylamino)pyrimidine(3-) <-> NH4(+) + 5-amino-6-(5-phospho-D-ribosylamino)uracil  (intracellular)
   Genes: A605_07720
   KEGG R03459

4. 5-amino-6-(5-phosphoribitylamino)uracil:NADP+ 1'-oxidoreductase, EC 1.1.1.193
   H(+) + 5-amino-6-(5-phospho-D-ribosylamino)uracil + NADPH <-> 5-amino-6-(5-phospho-D-ribitylamino)uracil + NADP(+)  (intracellular)
   Genes: A605_07720
   KEGG R03458

5. FMNH2:NADP+ oxidoreductase, EC 1.5.1.-, 1.5.1.29, 1.5.1.38, 1.5.1.39
   2 H(+) + flavin mononucleotide + NADPH <-> FMNH2 + NADP(+)  (intracellular)
   Genes: A605_07990
   KEGG R05706

6. FMNH2:NAD+ oxidoreductase, EC 1.5.1.-, 1.5.1.29, 1.5.1.39, 1.5.1.41, 1.5.1.42
   2 H(+) + NADH(2-) + flavin mononucleotide <-> FMNH2 + NAD(+)  (intracellular)
   Genes: A605_07990
   KEGG R05705

7. D-ribulose 5-phosphate formate-lyase (L-3,4-dihydroxybutan-2-one 4-phosphate-forming), EC 4.1.99.12
   H(+) + 1-deoxy-L-glycero-tetrulose 4-phosphate + formate <-> D-ribulose 5-phosphate(2-)  (intracellular)
   Genes: A605_07710
   KEGG R07281

8. ATP:riboflavin 5'-phosphotransferase, EC 2.7.1.26
   H(+) + flavin mononucleotide + ADP <-> riboflavin + ATP  (intracellular)
   Genes: A605_08595
   KEGG R00549

9. 6,7-Dimethyl-8-(1-D-ribityl)lumazine:6,7-dimethyl-8-(1-D-ribityl)lumazine 2,3-butanediyltransferase, EC 2.5.1.9
   H(+) + riboflavin + 5-amino-6-(D-ribitylamino)uracil <-> H(+) + 2 6,7-dimethyl-8-(1-D-ribityl)lumazine  (intracellular)
   Genes: A605_07715
   KEGG R00066

10. 5-amino-6-(D-ribitylamino)uracil butanedionetransferase, EC 2.5.1.78, 2.5.1.9
   H(+) + 6,7-dimethyl-8-(1-D-ribityl)lumazine + 2 H2O + phosphate <-> H(+) + 1-deoxy-L-glycero-tetrulose 4-phosphate + 5-amino-6-(D-ribitylamino)uracil  (intracellular)
   Genes: A605_07705
   KEGG R04457

11. CTP:riboflavin 5'-phosphotransferase, EC 2.7.1.161
   H(+) + CDP + flavin mononucleotide <-> riboflavin + CTP(3-)  (intracellular)
   Genes: A605_08595
   KEGG R08574

Subsystem: Riboflavin metabolism